Pathway: Biosynthesis of cofactors - Vibrio cholerae O1 M66-2 (part 2 of 2)
KEGG pathway vcm01240
Organism: Vibrio cholerae O1 M66-2 (Prokaryotes > Bacteria > other Gammaproteobacteria > Vibrio)
The steps and any description are KEGG's general ones. This genome's genes are matched to them by orthology.

Pyridoxal phosphate biosynthesis, erythrose-4P => pyridoxal-P (module M00124, complete in this genome)
2) 4-Phospho-D-erythronate <=> 2-Oxo-3-hydroxy-4-phosphobutanoate. 4-Phospho-D-erythronate + NAD+ <=> 2-Oxo-3-hydroxy-4-phosphobutanoate + NADH + H+ (R04210, EC 1.1.1.290). Catalysed by erythronate-4-phosphate dehydrogenase: pdxB (VCM66_2031).
3) 2-Oxo-3-hydroxy-4-phosphobutanoate <=> O-Phospho-4-hydroxy-L-threonine. O-Phospho-4-hydroxy-L-threonine + 2-Oxoglutarate <=> 2-Oxo-3-hydroxy-4-phosphobutanoate + L-Glutamate (R05085, EC 2.6.1.52). Catalysed by phosphoserine aminotransferase: serC (VCM66_1114).
4) O-Phospho-4-hydroxy-L-threonine => 2-Amino-3-oxo-4-phosphonooxybutyrate. O-Phospho-4-hydroxy-L-threonine + NAD+ <=> 2-Amino-3-oxo-4-phosphonooxybutyrate + NADH + H+ (R05681, EC 1.1.1.262). Catalysed by 4-hydroxythreonine-4-phosphate dehydrogenase: pdxA (VCM66_0429).
5) 2-Amino-3-oxo-4-phosphonooxybutyrate => 3-Amino-2-oxopropyl phosphate. 2-Amino-3-oxo-4-phosphonooxybutyrate <=> 3-Amino-2-oxopropyl phosphate + CO2 (R07406, EC 1.1.1.262). Catalysed by 4-hydroxythreonine-4-phosphate dehydrogenase: pdxA.
6) 3-Amino-2-oxopropyl phosphate => Pyridoxine phosphate. 3-Amino-2-oxopropyl phosphate + 1-Deoxy-D-xylulose 5-phosphate <=> Pyridoxine phosphate + Orthophosphate + 2 H2O (R05838, EC 2.6.99.2). Catalysed by pyridoxine 5-phosphate synthase: pdxJ (VCM66_2381).
7) Pyridoxine phosphate => Pyridoxal phosphate. Pyridoxine phosphate + Oxygen <=> Hydrogen peroxide + Pyridoxal phosphate (R00278, EC 1.4.3.5). Catalysed by pyridoxamine 5'-phosphate oxidase: pdxH (VCM66_A1037).

Pyrimidine ribonucleotide biosynthesis, UMP => UDP/UTP,CDP/CTP (module M00052, complete in this genome)
1) UMP <=> UDP. ATP + UMP <=> ADP + UDP (R00158, EC 2.7.4.22). Catalysed by uridylate kinase: pyrH (VCM66_2181).
2) UDP <=> UTP. ATP + UDP <=> ADP + UTP (R00156, EC 2.7.4.6). Catalysed by nucleoside-diphosphate kinase: ndk (VCM66_0714).
3) UTP => CTP. ATP + UTP + Ammonia <=> ADP + Orthophosphate + CTP (R00571, EC 6.3.4.2). Catalysed by CTP synthase: pyrG (VCM66_2371). Alternatively: ATP + UTP + L-Glutamine + H2O <=> ADP + Orthophosphate + CTP + L-Glutamate (R00573, EC 6.3.4.2). Catalysed by CTP synthase: pyrG.
4) CTP <=> CDP. ATP + CDP <=> ADP + CTP (R00570, EC 2.7.4.6). Catalysed by nucleoside-diphosphate kinase: ndk.

NAD biosynthesis, aspartate => quinolinate => NAD (module M00115, complete in this genome)
1) L-Aspartate => Iminoaspartate. L-Aspartate + Oxygen <=> Iminoaspartate + Hydrogen peroxide (R00481, EC 1.4.3.16). Catalysed by L-aspartate oxidase: nadB (VCM66_2392).
2) Iminoaspartate => Quinolinate. Quinolinate + 2 H2O + Orthophosphate <=> Iminoaspartate + Glycerone phosphate (R04292, EC 2.5.1.72). Catalysed by quinolinate synthase: nadA (VCM66_1756).
3) Quinolinate => Nicotinate D-ribonucleotide. Nicotinate D-ribonucleotide + Diphosphate + CO2 <=> Quinolinate + 5-Phospho-alpha-D-ribose 1-diphosphate (R03348, EC 2.4.2.19). Catalysed by nicotinate-nucleotide pyrophosphorylase (carboxylating): nadC (VCM66_2345).
4) Nicotinate D-ribonucleotide => Deamino-NAD+. ATP + Nicotinate D-ribonucleotide <=> Diphosphate + Deamino-NAD+ (R03005, EC 2.7.7.18). Catalysed by nicotinate-nucleotide adenylyltransferase: VCM66_A0204.
5) Deamino-NAD+ => NAD+. ATP + Deamino-NAD+ + Ammonia <=> AMP + Diphosphate + NAD+ (R00189, EC 6.3.1.5). Catalysed by NAD+ synthase: nadE (VCM66_A0203).

Coenzyme A biosynthesis, pantothenate => CoA (module M00120, complete in this genome)
1) Pantothenate => D-4'-Phosphopantothenate. ATP + Pantothenate <=> ADP + D-4'-Phosphopantothenate (R03018, EC 2.7.1.33). Catalysed by type I pantothenate kinase: coaA (VCM66_0304).
2) D-4'-Phosphopantothenate => (R)-4'-Phosphopantothenoyl-L-cysteine. CTP + D-4'-Phosphopantothenate + L-Cysteine <=> CMP + Diphosphate + (R)-4'-Phosphopantothenoyl-L-cysteine (R04231, EC 6.3.2.5). Catalysed by phosphopantothenoylcysteine decarboxylase / phosphopantothenate---cysteine ligase: dfp (VCM66_0203).
3) (R)-4'-Phosphopantothenoyl-L-cysteine => Pantetheine 4'-phosphate. (R)-4'-Phosphopantothenoyl-L-cysteine <=> Pantetheine 4'-phosphate + CO2 (R03269, EC 4.1.1.36). Catalysed by phosphopantothenoylcysteine decarboxylase / phosphopantothenate---cysteine ligase: dfp.
4) Pantetheine 4'-phosphate => Dephospho-CoA. ATP + Pantetheine 4'-phosphate <=> Diphosphate + Dephospho-CoA (R03035, EC 2.7.7.3). Catalysed by pantetheine-phosphate adenylyltransferase: kdtB (VCM66_0210).
5) Dephospho-CoA => CoA. ATP + Dephospho-CoA <=> ADP + CoA (R00130, EC 2.7.1.24). Catalysed by dephospho-CoA kinase: VCM66_2350.

Biotin biosynthesis, pimeloyl-ACP/CoA => biotin (module M00123, complete in this genome)
1) Pimeloyl-[acyl-carrier protein] => 8-Amino-7-oxononanoate. Pimeloyl-[acyl-carrier protein] + L-Alanine <=> 8-Amino-7-oxononanoate + Acyl-carrier protein + CO2 (R10124, EC 2.3.1.47). Catalysed by 8-amino-7-oxononanoate synthase: bioF (VCM66_1069).
2) New starting compound: Pimeloyl-CoA => 8-Amino-7-oxononanoate. Pimeloyl-CoA + L-Alanine <=> 8-Amino-7-oxononanoate + CoA + CO2 (R03210, EC 2.3.1.47). Catalysed by 8-amino-7-oxononanoate synthase: bioF.
3) 8-Amino-7-oxononanoate => 7,8-Diaminononanoate. S-Adenosyl-L-methionine + 8-Amino-7-oxononanoate <=> S-Adenosyl-4-methylthio-2-oxobutanoate + 7,8-Diaminononanoate (R03231, EC 2.6.1.62). Catalysed by adenosylmethionine---8-amino-7-oxononanoate aminotransferase: bioA (VCM66_1067).
4) 7,8-Diaminononanoate => Dethiobiotin. ATP + 7,8-Diaminononanoate + CO2 <=> ADP + Orthophosphate + Dethiobiotin (R03182, EC 6.3.3.3). Catalysed by dethiobiotin synthetase: bioD (VCM66_1071).
5) Dethiobiotin => Biotin. Dethiobiotin + Sulfur donor + 2 S-Adenosyl-L-methionine + 2 e- + 2 H+ <=> Biotin + 2 L-Methionine + 2 5'-Deoxyadenosine (R01078, EC 2.8.1.6). Catalysed by biotin synthase: bioB (VCM66_1068).

Molybdenum cofactor biosynthesis, GTP => molybdenum cofactor (module M00880, complete in this genome)
1) GTP => (8S)-3',8-Cyclo-7,8-dihydroguanosine 5'-triphosphate. GTP + S-Adenosyl-L-methionine + Reduced acceptor <=> (8S)-3',8-Cyclo-7,8-dihydroguanosine 5'-triphosphate + 5'-Deoxyadenosine + L-Methionine + Acceptor (R09394, EC 4.1.99.22). Catalysed by GTP 3',8-cyclase: moaA (VCM66_0979).
2) (8S)-3',8-Cyclo-7,8-dihydroguanosine 5'-triphosphate => Precursor Z. (8S)-3',8-Cyclo-7,8-dihydroguanosine 5'-triphosphate + H2O <=> Precursor Z + Diphosphate (R11372, EC 4.6.1.17). Catalysed by cyclic pyranopterin monophosphate synthase: moaC (VCM66_0981).
3) Precursor Z => Molybdopterin. Precursor Z + 2 Thiocarboxy-[sulfur-carrier protein] <=> Molybdopterin + 2 Sulfur-carrier protein (R09395, EC 2.8.1.12). Catalysed by molybdopterin synthase catalytic subunit: moaE (VCM66_0983).
4) Molybdopterin => Adenylated molybdopterin. ATP + Molybdopterin <=> Diphosphate + Adenylated molybdopterin (R09726, EC 2.7.7.75). Catalysed by molybdopterin adenylyltransferase: moaB (VCM66_0980).
5) Adenylated molybdopterin => Molybdoenzyme molybdenum cofactor. Adenylated molybdopterin + Molybdate <=> Molybdoenzyme molybdenum cofactor + AMP + H2O (R09735, EC 2.10.1.1). Catalysed by molybdopterin molybdotransferase: moeA-1 (VCM66_1469), moeA-2 (VCM66_A0575).

Adenine ribonucleotide biosynthesis, IMP => ADP,ATP (module M00049, complete in this genome)
1) IMP => N6-(1,2-Dicarboxyethyl)-AMP. GTP + IMP + L-Aspartate <=> GDP + Orthophosphate + N6-(1,2-Dicarboxyethyl)-AMP (R01135, EC 6.3.4.4). Catalysed by adenylosuccinate synthase: purA (VCM66_2522).
2) N6-(1,2-Dicarboxyethyl)-AMP => AMP. N6-(1,2-Dicarboxyethyl)-AMP <=> Fumarate + AMP (R01083, EC 4.3.2.2). Catalysed by adenylosuccinate lyase: purB (VCM66_1082).
3) AMP => ADP. ATP + AMP <=> 2 ADP (R00127, EC 2.7.4.3). Catalysed by adenylate kinase: adk (VCM66_0942).
4) ADP => ATP. ATP + NDP <=> ADP + Nucleoside triphosphate (R00331, EC 2.7.4.6). Catalysed by nucleoside-diphosphate kinase: ndk.

C1-unit interconversion, prokaryotes (module M00140, complete in this genome)
1) Tetrahydrofolate => 5,10-Methylenetetrahydrofolate. 5,10-Methylenetetrahydrofolate + Glycine + H2O <=> Tetrahydrofolate + L-Serine (R00945, EC 2.1.2.1). Catalysed by glycine hydroxymethyltransferase: glyA-1 (VCM66_0897), glyA-2 (VCM66_A0277).
2) 5,10-Methylenetetrahydrofolate <=> 5,10-Methenyltetrahydrofolate. 5,10-Methylenetetrahydrofolate + NADP+ <=> 5,10-Methenyltetrahydrofolate + NADPH (R01220, EC 1.5.1.5). Catalysed by methylenetetrahydrofolate dehydrogenase (NADP+) / methenyltetrahydrofolate cyclohydrolase: folD (VCM66_1866).
3) 5,10-Methenyltetrahydrofolate <=> 10-Formyltetrahydrofolate. 5,10-Methenyltetrahydrofolate + H2O <=> 10-Formyltetrahydrofolate + H+ (R01655, EC 3.5.4.9). Catalysed by methylenetetrahydrofolate dehydrogenase (NADP+) / methenyltetrahydrofolate cyclohydrolase: folD.
4) 10-Formyltetrahydrofolate => Tetrahydrofolate. Tetrahydrofolate + Formate + ATP <=> ADP + Orthophosphate + 10-Formyltetrahydrofolate (R00943, EC 6.3.4.3). Catalysed by formate--tetrahydrofolate ligase: fhs (VCM66_A0572).

Lipoic acid biosynthesis, plants and bacteria, octanoyl-ACP => dihydrolipoyl-E2/H (module M00881, complete in this genome)
1) Octanoyl-[acp] => [Lipoyl-carrier protein E2]-N6-octanoyl-L-lysine. Octanoyl-[acp] + Lipoyl-carrier protein E2 <=> [Lipoyl-carrier protein E2]-N6-octanoyl-L-lysine + Acyl-carrier protein (R12427, EC 2.3.1.181). Catalysed by lipoyl(octanoyl) transferase: lipB (VCM66_0900).
2) [Lipoyl-carrier protein E2]-N6-octanoyl-L-lysine => Enzyme N6-(dihydrolipoyl)lysine. [Lipoyl-carrier protein E2]-N6-octanoyl-L-lysine + [Fe-S] cluster scaffold protein carrying a [4Fe-4S]2+ cluster + 2 S-Adenosyl-L-methionine + 2 Reduced [2Fe-2S] ferredoxin + 8 H+ <=> Enzyme N6-(dihydrolipoyl)lysine + [Fe-S] cluster scaffold protein + 2 Hydrogen sulfide + 4 Fe2+ + 2 L-Methionine + 2 5'-Deoxyadenosine + 2 Oxidized [2Fe-2S] ferredoxin (R12423, EC 2.8.1.8). Catalysed by lipoyl synthase: lipA (VCM66_0899).
3) From the substrate of step 1: Octanoyl-[acp] => [Glycine cleavage system H]-N6-octanoyl-L-lysine. Octanoyl-[acp] + Glycine cleavage system H <=> [Glycine cleavage system H]-N6-octanoyl-L-lysine + Acyl-carrier protein (R12428, EC 2.3.1.181). Catalysed by lipoyl(octanoyl) transferase: lipB.
4) [Glycine cleavage system H]-N6-octanoyl-L-lysine => Dihydrolipoylprotein. [Glycine cleavage system H]-N6-octanoyl-L-lysine + [Fe-S] cluster scaffold protein carrying a [4Fe-4S]2+ cluster + 2 S-Adenosyl-L-methionine + 2 Reduced [2Fe-2S] ferredoxin + 8 H+ <=> Dihydrolipoylprotein + [Fe-S] cluster scaffold protein + 2 Hydrogen sulfide + 4 Fe2+ + 2 L-Methionine + 2 5'-Deoxyadenosine + 2 Oxidized [2Fe-2S] ferredoxin (R12424, EC 2.8.1.8). Catalysed by lipoyl synthase: lipA.

Glutathione biosynthesis, glutamate => glutathione (module M00118, complete in this genome)
1) L-Glutamate => gamma-L-Glutamyl-L-cysteine. ATP + L-Glutamate + L-Cysteine <=> ADP + Orthophosphate + gamma-L-Glutamyl-L-cysteine (R00894, EC 6.3.2.2). Catalysed by glutamate---cysteine ligase: gshA (VCM66_0514).
2) gamma-L-Glutamyl-L-cysteine => Glutathione. ATP + gamma-L-Glutamyl-L-cysteine + Glycine <=> ADP + Orthophosphate + Glutathione (R00497, EC 6.3.2.3). Catalysed by glutathione synthase: gshB (VCM66_0453).

Pimeloyl-ACP biosynthesis, BioC-BioH pathway, malonyl-ACP => pimeloyl-ACP (module M00572, partly present)
1) Malonyl-[acyl-carrier protein] => Malonyl-[acp] methyl ester. S-Adenosyl-L-methionine + Malonyl-[acyl-carrier protein] <=> S-Adenosyl-L-homocysteine + Malonyl-[acp] methyl ester (R09543, EC 2.1.1.197). Catalysed by malonyl-CoA O-methyltransferase: bioC (VCM66_1070).
2) Malonyl-[acp] methyl ester => 3-Ketoglutaryl-[acp] methyl ester. Malonyl-[acp] methyl ester + Malonyl-[acyl-carrier protein] <=> 3-Ketoglutaryl-[acp] methyl ester + CO2 + Acyl-carrier protein (R10115, EC 2.3.1.179, 2.3.1.41). Catalysed by 3-oxoacyl-[acyl-carrier-protein] synthase I: fabB (VCM66_2032); 3-oxoacyl-[acyl-carrier-protein] synthase II: fabF (VCM66_1943).
3) 3-Ketoglutaryl-[acp] methyl ester => 3-Hydroxyglutaryl-[acp] methyl ester. 3-Ketoglutaryl-[acp] methyl ester + NADPH + H+ <=> 3-Hydroxyglutaryl-[acp] methyl ester + NADP+ (R10116, EC 1.1.1.100). Catalysed by 3-oxoacyl-[acyl-carrier protein] reductase: fabG (VCM66_1945).
4) 3-Hydroxyglutaryl-[acp] methyl ester => Enoylglutaryl-[acp] methyl ester. 3-Hydroxyglutaryl-[acp] methyl ester <=> Enoylglutaryl-[acp] methyl ester + H2O (R10117, EC 4.2.1.59). Catalysed by 3-hydroxyacyl-[acyl-carrier-protein] dehydratase: fabZ (VCM66_2172).
5) Enoylglutaryl-[acp] methyl ester => Glutaryl-[acp] methyl ester. Reaction R10118. No gene is listed for this step.
6) Glutaryl-[acp] methyl ester => 3-Ketopimeloyl-[acp] methyl ester. Glutaryl-[acp] methyl ester + Malonyl-[acyl-carrier protein] <=> 3-Ketopimeloyl-[acp] methyl ester + CO2 + Acyl-carrier protein (R10119, EC 2.3.1.179, 2.3.1.41). Catalysed by 3-oxoacyl-[acyl-carrier-protein] synthase I: fabB; 3-oxoacyl-[acyl-carrier-protein] synthase II: fabF.
7) 3-Ketopimeloyl-[acp] methyl ester => 3-Hydroxypimeloyl-[acp] methyl ester. 3-Ketopimeloyl-[acp] methyl ester + NADPH + H+ <=> 3-Hydroxypimeloyl-[acp] methyl ester + NADP+ (R10120, EC 1.1.1.100). Catalysed by 3-oxoacyl-[acyl-carrier protein] reductase: fabG.
8) 3-Hydroxypimeloyl-[acp] methyl ester => Enoylpimeloyl-[acp] methyl ester. 3-Hydroxypimeloyl-[acp] methyl ester <=> Enoylpimeloyl-[acp] methyl ester + H2O (R10121, EC 4.2.1.59). Catalysed by 3-hydroxyacyl-[acyl-carrier-protein] dehydratase: fabZ.
9) Enoylpimeloyl-[acp] methyl ester => Pimeloyl-[acyl-carrier protein] methyl ester. Reaction R10122. No gene is listed for this step.
10) Pimeloyl-[acyl-carrier protein] methyl ester => Pimeloyl-[acyl-carrier protein]. Pimeloyl-[acyl-carrier protein] methyl ester + H2O <=> Pimeloyl-[acyl-carrier protein] + Methanol (R09725, EC 3.1.1.85). Catalysed by pimeloyl-[acyl-carrier protein] methyl ester esterase: bioH (VCM66_2638).

Siroheme biosynthesis, glutamyl-tRNA => siroheme (module M00846, partly present)
1) L-Glutamyl-tRNA(Glu) => (S)-4-Amino-5-oxopentanoate. Reaction R04109 (hemA), as in step 2 of module M00121.
2) (S)-4-Amino-5-oxopentanoate => 5-Aminolevulinate. Reaction R02272 (hemL), as in step 3 of module M00121.
3) 5-Aminolevulinate => Porphobilinogen. Reaction R00036 (hemB), as in step 4 of module M00121.
4) Porphobilinogen => Hydroxymethylbilane. Reaction R00084 (hemC), as in step 5 of module M00121.
5) Hydroxymethylbilane => Uroporphyrinogen III. Reaction R03165 (hemD), as in step 6 of module M00121.
6) Uroporphyrinogen III => Precorrin 2. 2 S-Adenosyl-L-methionine + Uroporphyrinogen III <=> 2 S-Adenosyl-L-homocysteine + Precorrin 2 (R03194, EC 2.1.1.107). Catalysed by uroporphyrin-III C-methyltransferase: cysG (VCM66_2481); uroporphyrin-III C-methyltransferase: VCM66_0118.
7) Precorrin 2 => Sirohydrochlorin. Precorrin 2 + NAD+ <=> Sirohydrochlorin + NADH + H+ (R03947, EC 1.3.1.76). Catalysed by precorrin-2 dehydrogenase: VCM66_1318.
8) Sirohydrochlorin => Siroheme. Reaction R02864. No gene is listed for this step.

Pantothenate biosynthesis, valine/L-aspartate => pantothenate (module M00119, partly present)
1) L-Valine <=> 3-Methyl-2-oxobutanoic acid. L-Valine + 2-Oxoglutarate <=> 3-Methyl-2-oxobutanoic acid + L-Glutamate (R01214, EC 2.6.1.42). Catalysed by branched-chain amino acid aminotransferase: ilvE (VCM66_0029).
2) 3-Methyl-2-oxobutanoic acid => 2-Dehydropantoate. 5,10-Methylenetetrahydrofolate + 3-Methyl-2-oxobutanoic acid + H2O <=> Tetrahydrofolate + 2-Dehydropantoate (R01226, EC 2.1.2.11). Catalysed by 3-methyl-2-oxobutanoate hydroxymethyltransferase: panB (VCM66_0550).
3) 2-Dehydropantoate => (R)-Pantoate. (R)-Pantoate + NADP+ <=> 2-Dehydropantoate + NADPH + H+ (R02472, EC 1.1.1.169). Catalysed by 2-dehydropantoate 2-reductase: panE (VCM66_2230).
4) New starting compound: L-Aspartate => beta-Alanine. Reaction R00489. No gene is listed for this step.
5) (R)-Pantoate + beta-Alanine => Pantothenate. ATP + (R)-Pantoate + beta-Alanine <=> AMP + Diphosphate + Pantothenate (R02473, EC 6.3.2.1). Catalysed by pantoate--beta-alanine ligase: panC (VCM66_0549).

Further reactions
  Coproporphyrin III => Fe-coproporphyrin III. Fe-coproporphyrin III + 2 H+ <=> Coproporphyrin III + Fe2+ (R11329, EC 4.99.1.9). Catalysed by protoporphyrin/coproporphyrin ferrochelatase: hemH.
  D-Fructose 6-phosphate => D-Mannose 6-phosphate. D-Mannose 6-phosphate <=> D-Fructose 6-phosphate (R00772, EC 5.3.1.8). Catalysed by mannose-6-phosphate isomerase: manA-1 (VCM66_0254), manA-2 (VCM66_1750).
  D-Glucose 1-phosphate => UDP-glucose. UTP + D-Glucose 1-phosphate <=> Diphosphate + UDP-glucose (R00289, EC 2.7.7.9). Catalysed by UTP--glucose-1-phosphate uridylyltransferase: galU (VCM66_0380).
  UDP-glucose => UDP-glucuronate. UDP-glucose + H2O + 2 NAD+ <=> UDP-glucuronate + 2 NADH + 2 H+ (R00286, EC 1.1.1.22). Catalysed by UDPglucose 6-dehydrogenase: ugd (VCM66_A0739).
  3-Aminopropanal => beta-Alanine. 3-Aminopropanal + NAD+ + H2O <=> beta-Alanine + NADH + H+ (R00904, EC 1.2.1.3). Catalysed by aldehyde dehydrogenase (NAD+): aldA-1 (VCM66_0777).
  8-Amino-7-(carboxyamino)nonanoate => Dethiobiotin. 8-Amino-7-(carboxyamino)nonanoate + ATP <=> Dethiobiotin + ADP + Orthophosphate (R12934, EC 6.3.3.3). Catalysed by dethiobiotin synthetase: bioD.
  Chorismate => 4-Amino-4-deoxychorismate. Chorismate + L-Glutamine <=> 4-Amino-4-deoxychorismate + L-Glutamate (R01716, EC 2.6.1.85). Catalysed by para-aminobenzoate synthetase component II: pabA (VCM66_2539); para-aminobenzoate synthetase component I: pabB (VCM66_1258).
  4-Amino-4-deoxychorismate => 4-Aminobenzoate. 4-Amino-4-deoxychorismate <=> 4-Aminobenzoate + Pyruvate (R05553, EC 4.1.3.38). Catalysed by 4-amino-4-deoxychorismate lyase: pabC (VCM66_1942).
  Phylloquinone => Phylloquinol. Phylloquinone + NADH + H+ <=> Phylloquinol + NAD+ (R03816, EC 1.6.5.2). Catalysed by NAD(P)H dehydrogenase (quinone): wrbA (VCM66_2089).
  GTP => 7,8-Dihydroneopterin 3'-triphosphate. GTP + H2O <=> 7,8-Dihydroneopterin 3'-triphosphate + Formate (R00424, EC 3.5.4.16). Catalysed by GTP cyclohydrolase IA: folE.
  7,8-Dihydroneopterin 3'-triphosphate => 6-Pyruvoyltetrahydropterin. 7,8-Dihydroneopterin 3'-triphosphate <=> 6-Pyruvoyltetrahydropterin + Triphosphate (R04286, EC 4.2.3.12). Catalysed by 6-pyruvoyltetrahydropterin/6-carboxytetrahydropterin synthase: VCM66_1254.
  4-Methyl-5-(2-phosphooxyethyl)thiazole + 4-Amino-5-hydroxymethyl-2-methylpyrimidine diphosphate => Thiamin monophosphate. 4-Amino-5-hydroxymethyl-2-methylpyrimidine diphosphate + 4-Methyl-5-(2-phosphooxyethyl)thiazole <=> Diphosphate + Thiamin monophosphate (R03223, EC 2.5.1.3). Catalysed by thiamine-phosphate pyrophosphorylase: thiE.
  Menaquinone => Menaquinol. Menaquinone + H+ + NADH <=> Menaquinol + NAD+ (R02964, EC 1.6.5.2). Catalysed by NAD(P)H dehydrogenase (quinone): wrbA.
  NAD+ => NADP+. ATP + NAD+ <=> ADP + NADP+ (R00104, EC 2.7.1.23). Catalysed by NAD+ kinase: VCM66_0810.
  Dihydrofolate <=> Folate. Dihydrofolate + NAD+ <=> Folate + NADH + H+ (R02235, EC 1.5.1.3). Catalysed by dihydrofolate reductase: folA.
  Folate => Tetrahydrofolate. Tetrahydrofolate + 2 NAD+ <=> Folate + 2 NADH + 2 H+ (R00937, EC 1.5.1.3). Catalysed by dihydrofolate reductase: folA.
  Tetrahydrofolate <=> THF-L-glutamate. ATP + Tetrahydrofolate + L-Glutamate <=> ADP + Orthophosphate + THF-L-glutamate (R00942, EC 6.3.2.17). Catalysed by dihydrofolate synthase / folylpolyglutamate synthase: folC.
  Folate => Tetrahydrofolate. Tetrahydrofolate + 2 NADP+ <=> Folate + 2 NADPH + 2 H+ (R00940, EC 1.5.1.3). Catalysed by dihydrofolate reductase: folA.
  Dihydrofolate <=> Folate. Dihydrofolate + NADP+ <=> Folate + NADPH + H+ (R02236, EC 1.5.1.3). Catalysed by dihydrofolate reductase: folA.
  4-Amino-5-hydroxymethyl-2-methylpyrimidine => 4-Amino-2-methyl-5-(phosphooxymethyl)pyrimidine. ATP + 4-Amino-5-hydroxymethyl-2-methylpyrimidine <=> ADP + 4-Amino-2-methyl-5-(phosphooxymethyl)pyrimidine (R03471, EC 2.7.1.49). Catalysed by hydroxymethylpyrimidine/phosphomethylpyrimidine kinase: thiD.
  Enzyme N6-(dihydrolipoyl)lysine <=> Enzyme N6-(lipoyl)lysine. Enzyme N6-(dihydrolipoyl)lysine + NAD+ <=> Enzyme N6-(lipoyl)lysine + NADH + H+ (R07618, EC 1.8.1.4). Catalysed by dihydrolipoyl dehydrogenase: lpdA (VCM66_2335), VCM66_2558.
  L-Methionine => S-Adenosyl-L-methionine. Orthophosphate + Diphosphate + S-Adenosyl-L-methionine <=> ATP + L-Methionine + H2O (R00177, EC 2.5.1.6). Catalysed by S-adenosylmethionine synthetase: metK (VCM66_0457).
  Nicotinamide => Nicotinate. Nicotinamide + H2O <=> Nicotinate + Ammonia (R01268, EC 3.5.1.19). Catalysed by nicotinamidase/pyrazinamidase: pncA (VCM66_A0670).
  Nicotinate => Nicotinate D-ribonucleotide. Nicotinate D-ribonucleotide + Diphosphate + ADP + Orthophosphate <=> Nicotinate + 5-Phospho-alpha-D-ribose 1-diphosphate + ATP + H2O + H+ (R01724, EC 6.3.4.21). Catalysed by nicotinate phosphoribosyltransferase: pncB (VCM66_A0096).
  Cob(I)alamin => Cobamide coenzyme. ATP + Cob(I)alamin <=> Triphosphate + Cobamide coenzyme (R01492, EC 2.5.1.17). Catalysed by cob(I)alamin adenosyltransferase: cobA.
  3-(4-Hydroxyphenyl)pyruvate => Homogentisate. 3-(4-Hydroxyphenyl)pyruvate + Oxygen <=> Homogentisate + CO2 (R02521, EC 1.13.11.27). Catalysed by 4-hydroxyphenylpyruvate dioxygenase: hppD (VCM66_1299).
  L-Cysteine => [Enzyme]-S-sulfanylcysteine. [Enzyme]-cysteine + L-Cysteine <=> [Enzyme]-S-sulfanylcysteine + L-Alanine (R07460, EC 2.8.1.7). Catalysed by cysteine desulfurase: VCM66_0706.
  Octanoic acid => [Lipoyl-carrier protein E2]-N6-octanoyl-L-lysine. ATP + Octanoic acid + Lipoyl-carrier protein E2 <=> [Lipoyl-carrier protein E2]-N6-octanoyl-L-lysine + AMP + Diphosphate (R12429, EC 6.3.1.20). Catalysed by lipoate---protein ligase: lplA (VCM66_1343).
  7,8-Dihydrobiopterin => Tetrahydrobiopterin. Tetrahydrobiopterin + NADP+ <=> 7,8-Dihydrobiopterin + NADPH + H+ (R11765, EC 1.5.1.3). Catalysed by dihydrofolate reductase: folA.
  THF-polyglutamate <=> THF-polyglutamate. ATP + THF-polyglutamate(n) + L-Glutamate <=> ADP + Orthophosphate + THF-polyglutamate(n+1) (R04241, EC 6.3.2.17). Catalysed by dihydrofolate synthase / folylpolyglutamate synthase: folC.

Other genes on the map
  VCM66_0612: conserved hypothetical protein [K24843]

Modules complete in this genome
  Riboflavin biosynthesis, plants and bacteria, GTP => riboflavin/FMN/FAD (M00125)
  Tetrahydrofolate biosynthesis, GTP => THF (M00126)
  Thiamine biosynthesis, prokaryotes, AIR (+ DXP/tyrosine) => TMP/TPP (M00127)
  Adenine ribonucleotide biosynthesis, IMP => ADP,ATP (M00049)
  De novo pyrimidine biosynthesis, glutamine (+ PRPP) => UMP (M00051)
  Pyrimidine ribonucleotide biosynthesis, UMP => UDP/UTP,CDP/CTP (M00052)
  C1-unit interconversion, prokaryotes (M00140)
  NAD biosynthesis, aspartate => quinolinate => NAD (M00115)
  Menaquinone biosynthesis, chorismate (+ polyprenyl-PP) => menaquinol (M00116)
  Ubiquinone biosynthesis, prokaryotes, chorismate (+ polyprenyl-PP) => ubiquinol (M00117)
  Glutathione biosynthesis, glutamate => glutathione (M00118)
  Coenzyme A biosynthesis, pantothenate => CoA (M00120)
  Heme biosynthesis, plants and bacteria, glutamate => heme (M00121)
  Cobalamin biosynthesis, cobyrinate a,c-diamide => cobalamin (M00122)
  Biotin biosynthesis, pimeloyl-ACP/CoA => biotin (M00123)
  Pyridoxal phosphate biosynthesis, erythrose-4P => pyridoxal-P (M00124)
  Lipoic acid biosynthesis, plants and bacteria, octanoyl-ACP => dihydrolipoyl-E2/H (M00881)
  Molybdenum cofactor biosynthesis, GTP => molybdenum cofactor (M00880)
  Ubiquinone biosynthesis, O2-independent, prokaryotes, chorismate (+ polyprenyl-PP) => ubiquinol (M00989)
